Roseibacterium-elongatum (paromita98/RECONSTRUCTION-OF-GENOME-SCALE-METABOLIC-MODEL): L-threonine biosynthesis
Organism: Roseicyclus elongatus
3 reactions and 1 gene.

1. ATP:L-homoserine O-phosphotransferase, EC 2.7.1.39
   ATP + L-Homoserine -> H+ + ADP + O-Phospho-L-homoserine  (cytosol)

2. O-phospho-L-homoserine phosphate-lyase (adding water;L-threonine-forming), EC 4.2.3.1
   H2O + O-Phospho-L-homoserine <-> Phosphate + L-Threonine  (cytosol)
   Genes: NZ_CP004372_1_57697_56330

3. O-Phospho-4-hydroxy-L-threonine phospho-lyase (adding water), EC 4.2.3.1
   H2O + 4-(Phosphonooxy)-threonine <-> Phosphate + 4-Hydroxy-L-threonine  (cytosol)
   Genes: NZ_CP004372_1_57697_56330